A KEGG organism pathway
Organism: Candidatus Kinetoplastidibacterium crithidiae TCC036E (Prokaryotes > Bacteria > Betaproteobacteria > Kinetoplastidibacterium)
Projected from a reference pathway through KEGG orthologs, so not all of it need apply to this organism.

Reaction sequence 1
1) D-Fructose 6-phosphate + D-Glyceraldehyde 3-phosphate <=> D-Erythrose 4-phosphate + D-Xylulose 5-phosphate (R01067, EC 2.2.1.1). Catalysed by transketolase: CDEE_0352.
2) D-Erythrose 4-phosphate + D-Fructose 6-phosphate <=> Sedoheptulose 7-phosphate + D-Glyceraldehyde 3-phosphate. Sedoheptulose 7-phosphate + D-Glyceraldehyde 3-phosphate <=> D-Erythrose 4-phosphate + D-Fructose 6-phosphate (R08575, EC 2.2.1.2). Catalysed by transaldolase: CDEE_0368.
3) Sedoheptulose 7-phosphate + D-Glyceraldehyde 3-phosphate <=> D-Ribose 5-phosphate + D-Xylulose 5-phosphate (R01641, EC 2.2.1.1). Catalysed by transketolase: CDEE_0352.
4) D-Xylulose 5-phosphate <=> D-Ribulose 5-phosphate. D-Ribulose 5-phosphate <=> D-Xylulose 5-phosphate (R01529, EC 5.1.3.1). Catalysed by ribulose-phosphate 3-epimerase: CDEE_0261.
5) D-Ribulose 5-phosphate <=> D-Ribose 5-phosphate. D-Ribose 5-phosphate <=> D-Ribulose 5-phosphate (R01056, EC 5.3.1.6). Catalysed by ribose 5-phosphate isomerase A: CDEE_0429.

Reaction sequence 2 (genes listed for only part of it)
1) CO2 + D-Ribulose 1,5-bisphosphate <=> 3-Phospho-D-glycerate. Reaction R00024. No gene is listed for this step.
2) 3-Phospho-D-glycerate <=> 3-Phospho-D-glyceroyl phosphate. ATP + 3-Phospho-D-glycerate <=> ADP + 3-Phospho-D-glyceroyl phosphate (R01512, EC 2.7.2.3). Catalysed by phosphoglycerate kinase: CDEE_0354.
3) 3-Phospho-D-glyceroyl phosphate <=> D-Glyceraldehyde 3-phosphate. D-Glyceraldehyde 3-phosphate + Orthophosphate + NAD+ <=> 3-Phospho-D-glyceroyl phosphate + NADH + H+ (R01061, EC 1.2.1.12). Catalysed by glyceraldehyde 3-phosphate dehydrogenase (phosphorylating): CDEE_0353.
4) D-Glyceraldehyde 3-phosphate <=> Glycerone phosphate (R01015, EC 5.3.1.1). Catalysed by triosephosphate isomerase (TIM): CDEE_0812.
5) D-Glyceraldehyde 3-phosphate + Glycerone phosphate <=> D-Fructose 1,6-bisphosphate. D-Fructose 1,6-bisphosphate <=> Glycerone phosphate + D-Glyceraldehyde 3-phosphate (R01068, EC 4.1.2.13). Catalysed by fructose-bisphosphate aldolase, class II: CDEE_0356.
6) D-Fructose 1,6-bisphosphate <=> D-Fructose 6-phosphate. D-Fructose 1,6-bisphosphate + H2O <=> D-Fructose 6-phosphate + Orthophosphate (R00762, EC 3.1.3.11). Catalysed by fructose-1,6-bisphosphatase I: CDEE_0639.
7) D-Fructose 6-phosphate + D-Glyceraldehyde 3-phosphate <=> D-Erythrose 4-phosphate + D-Xylulose 5-phosphate. Reaction R01067 (CDEE_0352), as in step 1 of reaction sequence 1.
8) D-Erythrose 4-phosphate + Glycerone phosphate <=> Sedoheptulose 1,7-bisphosphate. Sedoheptulose 1,7-bisphosphate <=> Glycerone phosphate + D-Erythrose 4-phosphate (R01829, EC 4.1.2.13). Catalysed by fructose-bisphosphate aldolase, class II: CDEE_0356.
9) From the product of step 7: D-Erythrose 4-phosphate + D-Fructose 6-phosphate <=> Sedoheptulose 7-phosphate + D-Glyceraldehyde 3-phosphate. Reaction R08575 (CDEE_0368), as in step 2 of reaction sequence 1.
10) From the product of step 8: Sedoheptulose 1,7-bisphosphate <=> Sedoheptulose 7-phosphate. Reaction R01845. No gene is listed for this step.
11) Sedoheptulose 7-phosphate + D-Glyceraldehyde 3-phosphate <=> D-Ribose 5-phosphate + D-Xylulose 5-phosphate. Reaction R01641 (CDEE_0352), as in step 3 of reaction sequence 1.
12) D-Ribose 5-phosphate <=> D-Ribulose 5-phosphate. Reaction R01056 (CDEE_0429), as in step 5 of reaction sequence 1.
13) From the product of step 11: D-Xylulose 5-phosphate <=> D-Ribulose 5-phosphate. Reaction R01529 (CDEE_0261), as in step 4 of reaction sequence 1.
14) D-Ribulose 5-phosphate <=> D-Ribulose 1,5-bisphosphate. Reaction R01523. No gene is listed for this step.

Reaction sequence 3 (genes listed for only part of it)
1) Phosphoenolpyruvate <=> Oxaloacetate. Orthophosphate + Oxaloacetate <=> H2O + Phosphoenolpyruvate + CO2 (R00345, EC 4.1.1.31). Catalysed by phosphoenolpyruvate carboxylase: CDEE_0295.
2) Oxaloacetate <=> (S)-Malate. Reaction R00343. No gene is listed for this step.
3) (S)-Malate <=> Pyruvate + CO2. (S)-Malate + NADP+ <=> Pyruvate + CO2 + NADPH + H+ (R00216, EC 1.1.1.40). Catalysed by malate dehydrogenase (oxaloacetate-decarboxylating)(NADP+): CDEE_0728.
4) Pyruvate <=> Phosphoenolpyruvate. Reaction R00206. No gene is listed for this step.

Further reactions
* Acetyl-CoA <=> Malonyl-CoA. ATP + Acetyl-CoA + HCO3- <=> ADP + Orthophosphate + Malonyl-CoA (R00742, EC 6.4.1.2). Catalysed by acetyl-CoA carboxylase, biotin carboxylase subunit: CDEE_0049; acetyl-CoA carboxylase carboxyl transferase subunit alpha: CDEE_0398; acetyl-CoA carboxylase carboxyl transferase subunit beta: CDEE_0767; acetyl-CoA carboxylase biotin carboxyl carrier protein: CDEE_0050.
* Pyruvate <=> Phosphoenolpyruvate. ATP + Pyruvate + H2O <=> AMP + Phosphoenolpyruvate + Orthophosphate (R00199, EC 2.7.9.2). Catalysed by pyruvate, water dikinase: CDEE_0596.
* Succinate <=> Succinyl-CoA. ATP + Succinate + CoA <=> ADP + Orthophosphate + Succinyl-CoA (R00405, EC 6.2.1.5). Catalysed by succinyl-CoA synthetase alpha subunit: CDEE_0449; succinyl-CoA synthetase beta subunit: CDEE_0448.
* Glycine <=> L-Serine. 5,10-Methylenetetrahydrofolate + Glycine + H2O <=> Tetrahydrofolate + L-Serine (R00945, EC 2.1.2.1). Catalysed by glycine hydroxymethyltransferase: CDEE_0031.
* 2-Phospho-D-glycerate <=> Phosphoenolpyruvate. 2-Phospho-D-glycerate <=> Phosphoenolpyruvate + H2O (R00658, EC 4.2.1.11). Catalysed by enolase 1/2/3: CDEE_0732.
* Acetate <=> Acetyl-CoA. ATP + Acetate + CoA <=> AMP + Diphosphate + Acetyl-CoA (R00235, EC 6.2.1.1). Catalysed by acetyl-CoA synthetase: CDEE_0738.
* 10-Formyltetrahydrofolate <=> 5,10-Methenyltetrahydrofolate. 5,10-Methenyltetrahydrofolate + H2O <=> 10-Formyltetrahydrofolate + H+ (R01655, EC 3.5.4.9). Catalysed by methylenetetrahydrofolate dehydrogenase (NADP+) / methenyltetrahydrofolate cyclohydrolase: CDEE_0552.
* 5,10-Methenyltetrahydrofolate <=> 5,10-Methylenetetrahydrofolate. 5,10-Methylenetetrahydrofolate + NADP+ <=> 5,10-Methenyltetrahydrofolate + NADPH (R01220, EC 1.5.1.5). Catalysed by methylenetetrahydrofolate dehydrogenase (NADP+) / methenyltetrahydrofolate cyclohydrolase: CDEE_0552.
* L-Aspartate <=> 4-Phospho-L-aspartate. ATP + L-Aspartate <=> ADP + 4-Phospho-L-aspartate (R00480, EC 2.7.2.4). Catalysed by aspartate kinase: CDEE_0401.
* 4-Phospho-L-aspartate <=> L-Aspartate 4-semialdehyde. L-Aspartate 4-semialdehyde + Orthophosphate + NADP+ <=> 4-Phospho-L-aspartate + NADPH + H+ (R02291, EC 1.2.1.11). Catalysed by aspartate-semialdehyde dehydrogenase: CDEE_0466.
* Pyruvate <=> Acetyl-CoA. Pyruvate + CoA + NAD+ <=> Acetyl-CoA + CO2 + NADH + H+ (R00209, EC 1.2.1.104). Catalysed by pyruvate dehydrogenase E1 component: CDEE_0553; dihydrolipoyl dehydrogenase: CDEE_0556, CDEE_0724; pyruvate dehydrogenase E2 component (dihydrolipoyllysine-residue acetyltransferase): CDEE_0554.
* 2-Oxoglutarate <=> Succinyl-CoA. 2-Oxoglutarate + CoA + NAD+ <=> Succinyl-CoA + CO2 + NADH + H+ (R08549, EC 1.2.1.105). Catalysed by 2-oxoglutarate dehydrogenase E1 component: CDEE_0727; dihydrolipoyl dehydrogenase: CDEE_0556, CDEE_0724; 2-oxoglutarate dehydrogenase E2 component (dihydrolipoamide succinyltransferase): CDEE_0726.
* L-Glutamate <=> L-Glutamyl-tRNA(Glu). tRNA(Glu) + L-Glutamate + ATP <=> L-Glutamyl-tRNA(Glu) + Diphosphate + AMP (R05578, EC 6.1.1.17). Catalysed by glutamyl-tRNA synthetase: CDEE_0044.
* L-Glutamyl-tRNA(Glu) <=> (S)-4-Amino-5-oxopentanoate. L-Glutamyl-tRNA(Glu) + NADPH + H+ <=> (S)-4-Amino-5-oxopentanoate + tRNA(Glu) + NADP+ (R04109, EC 1.2.1.70). Catalysed by glutamyl-tRNA reductase: CDEE_0290.
* (S)-4-Amino-5-oxopentanoate <=> 5-Aminolevulinate. 5-Aminolevulinate <=> (S)-4-Amino-5-oxopentanoate (R02272, EC 5.4.3.8). Catalysed by glutamate-1-semialdehyde 2,1-aminomutase: CDEE_0060.
* 5-Aminolevulinate <=> Porphobilinogen. 2 5-Aminolevulinate <=> Porphobilinogen + 2 H2O (R00036, EC 4.2.1.24). Catalysed by porphobilinogen synthase: CDEE_0156.
* Porphobilinogen <=> Hydroxymethylbilane. 4 Porphobilinogen + H2O <=> Hydroxymethylbilane + 4 Ammonia (R00084, EC 2.5.1.61). Catalysed by hydroxymethylbilane synthase: CDEE_0452.
* Hydroxymethylbilane <=> Uroporphyrinogen III. Hydroxymethylbilane <=> Uroporphyrinogen III + H2O (R03165, EC 4.2.1.75). Catalysed by uroporphyrinogen-III synthase: CDEE_0454.
* D-Ribose 5-phosphate <=> 5-Phospho-alpha-D-ribose 1-diphosphate. ATP + D-Ribose 5-phosphate <=> AMP + 5-Phospho-alpha-D-ribose 1-diphosphate (R01049, EC 2.7.6.1). Catalysed by ribose-phosphate pyrophosphokinase: CDEE_0321.
* L-Serine <=> 5,10-Methylenetetrahydromethanopterin. L-Serine + 5,6,7,8-Tetrahydromethanopterin <=> 5,10-Methylenetetrahydromethanopterin + Glycine + H2O (R09099, EC 2.1.2.1). Catalysed by glycine hydroxymethyltransferase: CDEE_0031.
* 2-Phospho-D-glycerate <=> 3-Phospho-D-glycerate (R01518, EC 5.4.2.11). Catalysed by 2,3-bisphosphoglycerate-dependent phosphoglycerate mutase: CDEE_0068.
* L-Aspartate 4-semialdehyde <=> (2S,4S)-4-Hydroxy-2,3,4,5-tetrahydrodipicolinate. L-Aspartate 4-semialdehyde + Pyruvate <=> (2S,4S)-4-Hydroxy-2,3,4,5-tetrahydrodipicolinate + H2O (R10147, EC 4.3.3.7). Catalysed by 4-hydroxy-tetrahydrodipicolinate synthase: CDEE_0382.
* D-Glucose 1-phosphate <=> UDP-glucose. UTP + D-Glucose 1-phosphate <=> Diphosphate + UDP-glucose (R00289, EC 2.7.7.9). Catalysed by UTP--glucose-1-phosphate uridylyltransferase: CDEE_0847.
* Ethanol <=> Acetaldehyde. Ethanol + NAD+ <=> Acetaldehyde + NADH + H+ (R00754, EC 1.1.1.1). Catalysed by alcohol dehydrogenase, propanol-preferring: CDEE_0616.
* D-Fructose 1-phosphate <=> Glycerone phosphate. D-Fructose 1-phosphate <=> Glycerone phosphate + D-Glyceraldehyde (R02568, EC 4.1.2.13). Catalysed by fructose-bisphosphate aldolase, class II: CDEE_0356.
* Pyridoxamine <=> Pyridoxal. Pyridoxamine + H2O + Oxygen <=> Pyridoxal + Ammonia + Hydrogen peroxide (R01710, EC 1.4.3.5). Catalysed by pyridoxamine 5'-phosphate oxidase: CDEE_0868.
* Pyridoxine <=> Pyridoxal. Pyridoxine + Oxygen <=> Pyridoxal + Hydrogen peroxide (R01711, EC 1.4.3.5). Catalysed by pyridoxamine 5'-phosphate oxidase: CDEE_0868.
* L-Homoserine <=> L-Aspartate 4-semialdehyde. L-Homoserine + NAD+ <=> L-Aspartate 4-semialdehyde + NADH + H+ (R01773, EC 1.1.1.3). Catalysed by homoserine dehydrogenase: CDEE_0640.
* L-Homoserine <=> L-Aspartate 4-semialdehyde. L-Homoserine + NADP+ <=> L-Aspartate 4-semialdehyde + NADPH + H+ (R01775, EC 1.1.1.3). Catalysed by homoserine dehydrogenase: CDEE_0640.
* (S)-Lactate <=> Pyruvate. (S)-Lactate + NAD+ <=> Pyruvate + NADH + H+ (R00703, EC 1.1.1.27). Catalysed by L-lactate dehydrogenase: CDEE_0100.
* N-Succinyl-LL-2,6-diaminoheptanedioate <=> LL-2,6-Diaminoheptanedioate. N-Succinyl-LL-2,6-diaminoheptanedioate + H2O <=> Succinate + LL-2,6-Diaminoheptanedioate (R02734, EC 3.5.1.18). Catalysed by succinyl-diaminopimelate desuccinylase: CDEE_0484.
* LL-2,6-Diaminoheptanedioate <=> meso-2,6-Diaminoheptanedioate (R02735, EC 5.1.1.7). Catalysed by diaminopimelate epimerase: CDEE_0126.
* meso-2,6-Diaminoheptanedioate <=> L-Lysine. meso-2,6-Diaminoheptanedioate <=> L-Lysine + CO2 (R00451, EC 4.1.1.20). Catalysed by diaminopimelate decarboxylase: CDEE_0152.
* O-Phospho-L-serine <=> 3-Phosphonooxypyruvate. O-Phospho-L-serine + 2-Oxoglutarate <=> 3-Phosphonooxypyruvate + L-Glutamate (R04173, EC 2.6.1.52). Catalysed by phosphoserine aminotransferase: CDEE_0716.
* 2,3,4,5-Tetrahydrodipicolinate <=> (2S,4S)-4-Hydroxy-2,3,4,5-tetrahydrodipicolinate. 2,3,4,5-Tetrahydrodipicolinate + NAD+ + H2O <=> (2S,4S)-4-Hydroxy-2,3,4,5-tetrahydrodipicolinate + NADH + H+ (R04198, EC 1.17.1.8). Catalysed by 4-hydroxy-tetrahydrodipicolinate reductase: CDEE_0840.
* 2,3,4,5-Tetrahydrodipicolinate <=> (2S,4S)-4-Hydroxy-2,3,4,5-tetrahydrodipicolinate. 2,3,4,5-Tetrahydrodipicolinate + NADP+ + H2O <=> (2S,4S)-4-Hydroxy-2,3,4,5-tetrahydrodipicolinate + NADPH + H+ (R04199, EC 1.17.1.8). Catalysed by 4-hydroxy-tetrahydrodipicolinate reductase: CDEE_0840.
* 2,3,4,5-Tetrahydrodipicolinate <=> N-Succinyl-2-L-amino-6-oxoheptanedioate. Succinyl-CoA + 2,3,4,5-Tetrahydrodipicolinate + H2O <=> CoA + N-Succinyl-2-L-amino-6-oxoheptanedioate (R04365, EC 2.3.1.117). Catalysed by 2,3,4,5-tetrahydropyridine-2,6-dicarboxylate N-succinyltransferase: CDEE_0485.
* N-Succinyl-LL-2,6-diaminoheptanedioate <=> N-Succinyl-2-L-amino-6-oxoheptanedioate. N-Succinyl-LL-2,6-diaminoheptanedioate + 2-Oxoglutarate <=> N-Succinyl-2-L-amino-6-oxoheptanedioate + L-Glutamate (R04475, EC 2.6.1.17). Catalysed by acetylornithine/N-succinyldiaminopimelate aminotransferase: CDEE_0217; N-succinyldiaminopimelate aminotransferase: CDEE_0486.
* trans-3-Chloro-2-propene-1-ol <=> trans-3-Chloroallyl aldehyde. trans-3-Chloro-2-propene-1-ol + NAD+ <=> trans-3-Chloroallyl aldehyde + NADH + H+ (R05233, EC 1.1.1.1). Catalysed by alcohol dehydrogenase, propanol-preferring: CDEE_0616.
* cis-3-Chloro-2-propene-1-ol <=> cis-3-Chloroallyl aldehyde. cis-3-Chloro-2-propene-1-ol + NAD+ <=> cis-3-Chloroallyl aldehyde + NADH + H+ (R05234, EC 1.1.1.1). Catalysed by alcohol dehydrogenase, propanol-preferring: CDEE_0616.
* 1-Hydroxymethylnaphthalene <=> 1-Naphthaldehyde. 1-Hydroxymethylnaphthalene + NAD+ <=> 1-Naphthaldehyde + NADH + H+ (R06917, EC 1.1.1.1). Catalysed by alcohol dehydrogenase, propanol-preferring: CDEE_0616.
* (2-Naphthyl)methanol <=> 2-Naphthaldehyde. (2-Naphthyl)methanol + NAD+ <=> 2-Naphthaldehyde + NADH + H+ (R06927, EC 1.1.1.1). Catalysed by alcohol dehydrogenase, propanol-preferring: CDEE_0616.

Other genes on the map
* CDEE_0501: ferredoxin, 2Fe-2S [K04755]

Name of this pathway: Microbial metabolism in diverse environments - Candidatus Kinetoplastidibacterium crithidiae TCC036E
KEGG pathway kct01120
Class: Pathway map

Modules complete in this genome
* Pentose phosphate pathway, non-oxidative phase, fructose-6P => ribose-5P (M00007)

Related pathways
* Glycolysis / Gluconeogenesis; Citrate cycle (TCA cycle); Pentose phosphate pathway; Fructose and mannose metabolism; Purine metabolism; Glycine, serine and threonine metabolism; Lysine biosynthesis; Lysine degradation; Tyrosine metabolism; Phenylalanine metabolism; Inositol phosphate metabolism; Pyruvate metabolism; Chloroalkane and chloroalkene degradation; Naphthalene degradation; Glyoxylate and dicarboxylate metabolism; Methane metabolism; Carbon fixation by Calvin cycle; Other carbon fixation pathways; Vitamin B6 metabolism; Nicotinate and nicotinamide metabolism
